A KEGG organism pathway
Organism: Rhodococcus sp. PAMC28707 (Prokaryotes > Bacteria > Actinomycetota > Rhodococcus)
Derived from the reference map by orthology, which does not show that the pathway is active here.
Only part of this genome's gene assignments is listed here.

Reactions:
  dTDP-glucose => dTDP-4-oxo-6-deoxy-D-glucose. dTDP-glucose <=> dTDP-4-oxo-6-deoxy-D-glucose + H2O (R06513, EC 4.2.1.46). Catalysed by dTDP-glucose 4,6-dehydratase: rfbB (E5720_09410).

This pathway is Acarbose and validamycin biosynthesis - Rhodococcus sp. PAMC28707.
KEGG pathway rhpc00525
Class: Metabolism > Biosynthesis of other secondary metabolites
